Pathway: alpha-Linolenic acid metabolism - Sphingobium sp. YBL2
KEGG pathway syb00592
Organism: Sphingobium sp. YBL2 (Prokaryotes > Bacteria > Alphaproteobacteria > Sphingobium)
Derived from the reference map by orthology, which does not show that the pathway is active here.
Only part of this genome's gene assignments is listed here.
Class: Metabolism > Lipid metabolism

Reactions:
3-Oxo-OPC8-CoA => OPC6-CoA. OPC6-CoA + Acetyl-CoA <=> CoA + 3-Oxo-OPC8-CoA (R07891, EC 2.3.1.16). Catalysed by acetyl-CoA acyltransferase: TZ53_07410, TZ53_08585, TZ53_11025, TZ53_17135.
3-Oxo-OPC6-CoA => OPC4-CoA. OPC4-CoA + Acetyl-CoA <=> CoA + 3-Oxo-OPC6-CoA (R07895, EC 2.3.1.16). Catalysed by acetyl-CoA acyltransferase: TZ53_07410, TZ53_08585, TZ53_11025, TZ53_17135.
3-Oxo-OPC4-CoA => (+)-7-Isojasmonic acid CoA. (+)-7-Isojasmonic acid CoA + Acetyl-CoA <=> CoA + 3-Oxo-OPC4-CoA (R07899, EC 2.3.1.16). Catalysed by acetyl-CoA acyltransferase: TZ53_07410, TZ53_08585, TZ53_11025, TZ53_17135.
